lane122s000721_shovill (franciscozorrilla/soil_auxo): Cofactor and Prosthetic Group Biosynthesis
Organism: an organism or community that the file does not name
86 reactions and 92 genes.
The model file names no subsystems; reactions are grouped by the subsystem or pathway that their identifiers have in BiGG, VMH, KEGG or MetaCyc, so a group may be only a fragment of its pathway.

reaction | equation | compartment | EC | gene rule | PMID
4-amino-4-deoxychorismate synthase | Chorismate + L-Glutamine → 4-amino-4-deoxychorismate + L-Glutamate | cytosol | 2.6.1.85 | contig00074_2 and contig00074_3 | -
4-aminobenzoate synthase | 4-amino-4-deoxychorismate → 4-Aminobenzoate + H+ + Pyruvate | cytosol | 4.1.3.38 | contig00057_5 or contig00074_4 | -
1-deoxy-D-xylulose 5-phosphate synthase | Glyceraldehyde 3-phosphate + H+ + Pyruvate → CO2 + 1-deoxy-D-xylulose 5-phosphate | cytosol | 2.2.1.7 | contig00377_2 | -
1-deoxy-D-xylulose reductoisomerase | 1-deoxy-D-xylulose 5-phosphate + H+ + Nicotinamide adenine dinucleotide phosphate - reduced → 2-C-methyl-D-erythritol 4-phosphate + Nicotinamide adenine dinucleotide phosphate | cytosol | 1.1.1.267 | contig00106_4 | -
2-C-methyl-D-erythritol 4-phosphate cytidylyltransferase | 2-C-methyl-D-erythritol 4-phosphate + CTP + H+ → 4-(cytidine 5'-diphospho)-2-C-methyl-D-erythritol + Diphosphate | cytosol | 2.7.7.60 | contig00290_4 | -
4-(cytidine 5'-diphospho)-2-C-methyl-D-erythritol kinase | 4-(cytidine 5'-diphospho)-2-C-methyl-D-erythritol + ATP → 2-phospho-4-(cytidine 5'-diphospho)-2-C-methyl-D-erythritol + ADP + H+ | cytosol | 2.7.1.148 | contig00406_1 | -
2-C-methyl-D-erythritol 2,4-cyclodiphosphate synthase | 2-phospho-4-(cytidine 5'-diphospho)-2-C-methyl-D-erythritol → 2-C-methyl-D-erythritol 2,4-cyclodiphosphate + CMP | cytosol | 4.6.1.12 | contig00290_3 | -
2C-methyl-D-erythritol 2,4 cyclodiphosphate dehydratase | 2-C-methyl-D-erythritol 2,4-cyclodiphosphate + Nicotinamide adenine dinucleotide - reduced → 1-hydroxy-2-methyl-2-(E)-butenyl 4-diphosphate + H2O + Nicotinamide adenine dinucleotide | cytosol | - | contig00712_1 | -
1-hydroxy-2-methyl-2-(E)-butenyl 4-diphosphate reductase (dmpp) | 1-hydroxy-2-methyl-2-(E)-butenyl 4-diphosphate + H+ + Nicotinamide adenine dinucleotide - reduced → Dimethylallyl diphosphate + H2O + Nicotinamide adenine dinucleotide | cytosol | 1.17.1.2 | contig00392_4 or contig00623_1 | -
Dimethylallyltranstransferase | Dimethylallyl diphosphate + Isopentenyl diphosphate → Geranyl diphosphate + Diphosphate | cytosol | 2.5.1.1 | contig00333_1 | -
Geranyltranstransferase | Geranyl diphosphate + Isopentenyl diphosphate → Farnesyl diphosphate + Diphosphate | cytosol | 2.5.1.10 | contig00333_1 | -
Octaprenyl pyrophosphate synthase | Farnesyl diphosphate + 5 Isopentenyl diphosphate → All-trans-Octaprenyl diphosphate + 5 Diphosphate | cytosol | 2.5.1.90 | - | -
1,4-dihydroxy-2-naphthoate octaprenyltransferase | 1,4-Dihydroxy-2-naphthoate + All-trans-Octaprenyl diphosphate → 2-Demethylmenaquinone 8 + CO2 + H+ + Diphosphate | cytosol | - | - | -
Isopentenyl-diphosphate D-isomerase | Isopentenyl diphosphate ⇌ Dimethylallyl diphosphate | cytosol | 5.3.3.2 | contig00623_2 | -
1-hydroxy-2-methyl-2-(E)-butenyl 4-diphosphate reductase (ipdp) | 1-hydroxy-2-methyl-2-(E)-butenyl 4-diphosphate + H+ + Nicotinamide adenine dinucleotide - reduced → H2O + Isopentenyl diphosphate + Nicotinamide adenine dinucleotide | cytosol | 1.17.1.2 | contig00392_4 or contig00623_1 | -
Thiazole phosphate synthesis | ATP + L-Cysteine + 1-deoxy-D-xylulose 5-phosphate + L-Tyrosine → 4-Hydroxy-benzyl alcohol + 4-Methyl-5-(2-phosphoethyl)-thiazole + L-Alanine + AMP + CO2 + H2O + H+ + Diphosphate | cytosol | - | (contig00029_7 and contig00043_12) or (contig00029_7 and contig00052_2) or (contig00043_12 and contig00052_2) | -
Thiamine-phosphate diphosphorylase | 2-Methyl-4-amino-5-hydroxymethylpyrimidine diphosphate + 4-Methyl-5-(2-phosphoethyl)-thiazole + H+ → Diphosphate + Thiamin monophosphate | cytosol | 2.5.1.3 | contig00043_8 or contig00455_1 | -
Thiamine-phosphate kinase | ATP + Thiamin monophosphate → ADP + Thiamine diphosphate | cytosol | 2.7.4.16 | contig00052_2 or contig00595_1 | -
8-amino-7-oxononanoate synthase | L-Alanine + H+ + Pimeloyl-CoA ⇌ 8-Amino-7-oxononanoate + CO2 + Coenzyme A | cytosol | 2.3.1.47 | contig00065_5 | -
Adenosylmethionine-8-amino-7-oxononanoate transaminase | 8-Amino-7-oxononanoate + S-Adenosyl-L-methionine ⇌ S-Adenosyl-4-methylthio-2-oxobutanoate + 7,8-Diaminononanoate | cytosol | 2.6.1.62 | contig00014_13 or contig00065_4 | -
Dethiobiotin synthase | ATP + CO2 + 7,8-Diaminononanoate → ADP + Dethiobiotin + 3 H+ + Phosphate | cytosol | 6.3.3.3 | contig00065_6 | -
Biotin synthase | Dethiobiotin + 2 Sulfur ⇌ Biotin + Hydrogen sulfide | cytosol | 2.8.1.6 | contig00417_1 | -
Dihydrofolate synthase | ATP + Dihydropteroate + L-Glutamate → ADP + 7,8-Dihydrofolate + H+ + Phosphate | cytosol | 6.3.2.12, 6.3.2.17 | contig00159_4 | -
Dihydrofolate reductase | 7,8-Dihydrofolate + H+ + Nicotinamide adenine dinucleotide phosphate - reduced ⇌ Nicotinamide adenine dinucleotide phosphate + 5,6,7,8-Tetrahydrofolate | cytosol | 1.5.1.3 | contig00125_6 | -
Glutamyl-tRNA synthetase | ATP + L-Glutamate + TRNA (Glu) → AMP + L-Glutamyl-tRNA(Glu) + Diphosphate | cytosol | 6.1.1.17, 6.1.1.24 | contig00290_2 | -
Glutamyl-tRNA reductase | L-Glutamyl-tRNA(Glu) + H+ + Nicotinamide adenine dinucleotide phosphate - reduced → L-Glutamate 1-semialdehyde + Nicotinamide adenine dinucleotide phosphate + TRNA (Glu) | cytosol | 1.2.1.70 | contig00490_2 | -
Glutamate-1-semialdehyde aminotransferase | L-Glutamate 1-semialdehyde ⇌ 5-Amino-4-oxopentanoate | cytosol | 5.4.3.8 | contig00128_5 or contig00146_4 | -
Porphobilinogen synthase | 2 5-Amino-4-oxopentanoate → 2 H2O + H+ + Porphobilinogen | cytosol | 4.2.1.24 | contig00128_4 | -
Hydroxymethylbilane synthase | H2O + 4 Porphobilinogen → Hydroxymethylbilane + 4 Ammonium | cytosol | 2.5.1.61, 4.3.1.8 | contig00128_2 | -
Uroporphyrinogen-III synthase | Hydroxymethylbilane → H2O + Uroporphyrinogen III | cytosol | 4.2.1.75 | contig00128_3 | -
Uroporphyrinogen decarboxylase (uroporphyrinogen III) | 4 H+ + Uroporphyrinogen III → 4 CO2 + Coproporphyrinogen III | cytosol | 4.1.1.37 | contig00113_5 | -
Coproporphyrinogen oxidase (O2 required) | Coproporphyrinogen III + 2 H+ + O2 → 2 CO2 + 2 H2O + Protoporphyrinogen IX | cytosol | 1.3.3.3 | contig00324_4 or contig00676_1 | -
Protoporphyrinogen oxidase (aerobic) | 1.5 O2 + Protoporphyrinogen IX → 3 H2O + Protoporphyrin | cytosol | 1.3.3.4 | contig00113_3 or contig00231_5 | -
Pyridoxal 5-phosphate synthase | Glyceraldehyde 3-phosphate + L-Glutamine + D-Ribulose 5-phosphate ⇌ L-Glutamate + 3 H2O + H+ + Phosphate + Pyridoxal 5'-phosphate | cytosol | 4.3.3.6 | - | -
Pyridoxal 5-phosphate phosphatase | H2O + Pyridoxal 5'-phosphate → Phosphate + Pyridoxal | cytosol | 3.1.3.74 | contig00033_1 or contig00101_4 or contig00207_3 or contig00748_2 | -
Pyridoxal kinase | ATP + Pyridoxal → ADP + H+ + Pyridoxal 5'-phosphate | cytosol | 2.7.1.35 | - | -
S-adenosylmethione:2-demthylmenaquinole methyltransferase (menaquinone 8) | 2-Demethylmenaquinol 8 + S-Adenosyl-L-methionine → S-Adenosyl-L-homocysteine + H+ + Menaquinol 8 | cytosol | 2.1.1.163 | contig00008_9 or contig00063_2 | -
5-amino-6-(5-phosphoribosylamino)uracil reductase | 5-Amino-6-(5'-phosphoribosylamino)uracil + H+ + Nicotinamide adenine dinucleotide phosphate - reduced → 5-Amino-6-(5'-phosphoribitylamino)uracil + Nicotinamide adenine dinucleotide phosphate | cytosol | 1.1.1.193 | contig00214_6 | -
Pyrimidine phosphatase | 5-Amino-6-(5'-phosphoribitylamino)uracil + H2O → 4-(1-D-Ribitylamino)-5-aminouracil + Phosphate | cytosol | 3.1.3.-, 3.1.3.104 | - | -
Riboflavin synthase | 4-(1-D-Ribitylamino)-5-aminouracil + 3,4-dihydroxy-2-butanone 4-phosphate → 6,7-Dimethyl-8-(1-D-ribityl)lumazine + 2 H2O + Phosphate | cytosol | 2.5.1.78, 2.5.1.9 | contig00214_3 and contig00214_5 | -
Riboflavin synthase | 2 6,7-Dimethyl-8-(1-D-ribityl)lumazine → 4-(1-D-Ribitylamino)-5-aminouracil + Riboflavin C17H20N4O6 | cytosol | 2.5.1.9 | contig00214_3 and contig00214_5 | -
Riboflavin kinase | ATP + Riboflavin C17H20N4O6 → ADP + FMN C17H19N4O9P + H+ | cytosol | 2.7.1.26 | contig00022_16 or contig00510_2 | -
FMN adenylyltransferase | ATP + FMN C17H19N4O9P + H+ → Flavin adenine dinucleotide oxidized + Diphosphate | cytosol | 2.7.7.2 | contig00510_2 | -
FMN reductase | FMN C17H19N4O9P + H+ + Nicotinamide adenine dinucleotide phosphate - reduced → Reduced FMN + Nicotinamide adenine dinucleotide phosphate | cytosol | 1.5.1.-, 1.5.1.38, 1.5.1.39 | contig00507_3 | -
Aspartate 1-decarboxylase | L-Aspartate + H+ → Beta-Alanine + CO2 | cytosol | 4.1.1.11, 4.1.1.15 | contig00591_1 | -
Pantothenate synthase | Beta-Alanine + ATP + (R)-Pantoate → AMP + H+ + (R)-Pantothenate + Diphosphate | cytosol | 6.3.2.1 | contig00219_5 | -
Pantothenate kinase | ATP + (R)-Pantothenate → D-4'-Phosphopantothenate + ADP + H+ | cytosol | 2.7.1.33 | contig00173_7 or contig00600_3 | -
L-aspartate oxidase | L-Aspartate + O2 → Hydrogen peroxide + H+ + Iminoaspartate | cytosol | 1.4.3.16 | contig00046_11 | -
Quinolinate synthase | Dihydroxyacetone phosphate + Iminoaspartate → 2 H2O + Phosphate + Quinolinate | cytosol | 2.5.1.72 | contig00046_13 | -
Nicotinate-nucleotide diphosphorylase (carboxylating) | 2 H+ + 5-Phospho-alpha-D-ribose 1-diphosphate + Quinolinate → CO2 + Nicotinate D-ribonucleotide + Diphosphate | cytosol | 2.4.2.19 | contig00046_12 | -
6-carboxyhexanoate-CoA ligase | ATP + Coenzyme A + Pimelate → AMP + Pimeloyl-CoA + Diphosphate | cytosol | 6.2.1.14 | contig00065_3 | -
3,4-Dihydroxy-2-butanone-4-phosphate synthase | D-Ribulose 5-phosphate → 3,4-dihydroxy-2-butanone 4-phosphate + Formate | cytosol | 4.1.99.12 | contig00214_4 | -
GTP cyclohydrolase I | GTP + H2O → 2-Amino-4-hydroxy-6-(erythro-1,2,3-trihydroxypropyl)dihydropteridine triphosphate + Formate + H+ | cytosol | 3.5.4.16 | contig00070_10 or contig00250_2 | -
GTP diphosphokinase | ATP + GTP → AMP + Guanosine 3'-diphosphate 5'-triphosphate + H+ | cytosol | 2.7.6.5 | contig00255_1 | -
Guanosine 3'-diphosphate 5'-triphosphate 3'-diphosphatase | Guanosine 3'-diphosphate 5'-triphosphate + H2O → GTP + Diphosphate | cytosol | 3.1.7.2 | - | -
Hydroxyethylthiazole kinase | 4-Methyl-5-(2-hydroxyethyl)-thiazole + ATP → 4-Methyl-5-(2-phosphoethyl)-thiazole + ADP + H+ | cytosol | 2.7.1.50 | contig00455_2 | -
Hydroxymethylpyrimidine kinase (ATP) | 4-Amino-5-hydroxymethyl-2-methylpyrimidine + ATP → 4-Amino-2-methyl-5-phosphomethylpyrimidine + ADP + H+ | cytosol | 2.7.1.49 | contig00043_13 or contig00258_1 | -
Phosphomethylpyrimidine kinase | 4-Amino-2-methyl-5-phosphomethylpyrimidine + ATP → 2-Methyl-4-amino-5-hydroxymethylpyrimidine diphosphate + ADP | cytosol | 2.7.4.7 | contig00043_13 or contig00258_1 | -
2-Methyl-4-amino-5-hydroxymethylpyrimidine diphosphatase | 2-Methyl-4-amino-5-hydroxymethylpyrimidine diphosphate + H2O → 4-Amino-2-methyl-5-phosphomethylpyrimidine + H+ + Phosphate | cytosol | - | contig00207_3 or contig00748_2 | -
Isochorismate synthase | Chorismate ⇌ Isochorismate | cytosol | 5.4.4.2 | contig00001_13 or contig00262_3 | -
Isochorismatase | H2O + Isochorismate → 2,3-Dihydro-2,3-dihydroxybenzoate + Pyruvate | cytosol | 3.3.2.1 | contig00037_6 | -
2,3-dihydro-2,3-dihydroxybenzoate dehydrogenase | 2,3-Dihydro-2,3-dihydroxybenzoate + Nicotinamide adenine dinucleotide ⇌ 2,3-Dihydroxybenzoate + H+ + Nicotinamide adenine dinucleotide - reduced | cytosol | 1.3.1.28 | contig00262_4 or contig00446_1 | -
2,3-dihydroxybenzoate adenylate synthase | 2,3-Dihydroxybenzoate + ATP + H+ → (2,3-Dihydroxybenzoyl)adenylate + Diphosphate | cytosol | 2.7.7.58 | contig00262_2 | -
Enterochelin synthase | 3 (2,3-Dihydroxybenzoyl)adenylate + 3 L-seryl-AMP → 6 AMP + Enterochelin + 10 H+ | cytosol | - | - | -
Lipoate-ATP adenylate transferase | ATP + Lipoate + H+ → Lipoyl-AMP + Diphosphate | cytosol | 2.7.7.63, 6.3.1.20 | contig00093_6 | -
Lipoyl-adenylate protein ligase | Lipoyl-AMP → AMP + Lipoate (protein bound) | cytosol | - | contig00093_6 | -
3-methyl-2-oxobutanoate hydroxymethyltransferase | 3-Methyl-2-oxobutanoate + H2O + 5,10-Methylenetetrahydrofolate → 2-Dehydropantoate + 5,6,7,8-Tetrahydrofolate | cytosol | 2.1.2.11 | contig00219_4 | -
2-dehydropantoate 2-reductase | 2-Dehydropantoate + H+ + Nicotinamide adenine dinucleotide phosphate - reduced → Nicotinamide adenine dinucleotide phosphate + (R)-Pantoate | cytosol | 1.1.1.169 | contig00188_5 or contig00285_2 | -
NAD diphosphatase | H2O + Nicotinamide adenine dinucleotide → AMP + 2 H+ + NMN | cytosol | 3.6.1.22, 3.6.1.9 | contig00071_7 | -
Nicotinamide-nucleotide adenylyltransferase | ATP + H+ + NMN → Nicotinamide adenine dinucleotide + Diphosphate | cytosol | 2.7.7.1, 2.7.7.18 | contig00148_5 | -
NAD kinase | ATP + Nicotinamide adenine dinucleotide → ADP + H+ + Nicotinamide adenine dinucleotide phosphate | cytosol | 2.7.1.23 | contig00043_3 | -
NAD nucleosidase | H2O + Nicotinamide adenine dinucleotide → ADPribose + H+ + Nicotinamide | cytosol | 3.2.2.5, 3.2.2.6, 3.5.1.- | - | -
Nicotinamidase | H2O + Nicotinamide → Nicotinate + Ammonium | cytosol | 3.5.1.19 | contig00099_7 or contig00152_5 or contig01015_1 | -
NADP phosphatase | H2O + Nicotinamide adenine dinucleotide phosphate → Nicotinamide adenine dinucleotide + Phosphate | cytosol | 3.1.3.-, 3.1.3.1, 3.1.3.2 | - | -
NAD synthase (nh3) | ATP + Deamino-NAD+ + Ammonium → AMP + H+ + Nicotinamide adenine dinucleotide + Diphosphate | cytosol | 6.3.1.5, 6.3.5.1 | contig00008_12 | -
Phosphopantothenoylcysteine decarboxylase | N-((R)-4-Phosphopantothenoyl)-L-cysteine + H+ → CO2 + Pantetheine 4'-phosphate | cytosol | 4.1.1.36 | contig00040_8 | -
Pantetheine-phosphate adenylyltransferase | ATP + H+ + Pantetheine 4'-phosphate → Dephospho-CoA + Diphosphate | cytosol | 2.7.7.3 | contig00645_1 | -
Dephospho-CoA kinase | ATP + Dephospho-CoA → ADP + Coenzyme A + H+ | cytosol | 2.7.1.24 | contig00326_3 | -
(L-seryl)adenylate synthase | ATP + H+ + L-Serine ⇌ Diphosphate + L-seryl-AMP | cytosol | - | contig00007_2 or contig00356_1 | -
O-succinylbenzoate-CoA synthase | 2-Succinyl-6-hydroxy-2,4-cyclohexadiene-1-carboxylate → H2O + O-Succinylbenzoate | cytosol | 4.2.1.113 | contig00001_8 | -
O-succinylbenzoate-CoA ligase | ATP + Coenzyme A + O-Succinylbenzoate → AMP + Diphosphate + O-Succinylbenzoyl-CoA | cytosol | 6.2.1.26 | contig00001_9 | -
Naphthoate synthase | O-Succinylbenzoyl-CoA → Coenzyme A + 1,4-Dihydroxy-2-naphthoate | cytosol | 4.1.3.36 | contig00001_10 | -
Tyrosine lyase | S-Adenosyl-L-methionine + Nicotinamide adenine dinucleotide phosphate - reduced + L-Tyrosine → P-Cresol + 5'-Deoxyadenosine + Dehydroglycine + H+ + L-Methionine + Nicotinamide adenine dinucleotide phosphate | cytosol | 4.1.99.19 | contig00043_11 | -
5'-deoxyadenosine nuclosidase | 5'-Deoxyadenosine + H2O → 5'-deoxyribose + Adenine | cytosol | - | - | -
Pyridoxine 5-phosphate phosphatase | H2O + Pyridoxine 5'-phosphate → Phosphate + Pyridoxine | cytosol | 3.1.3.74 | contig00033_1 | -
Pyridoxine kinase | ATP + Pyridoxine → ADP + H+ + Pyridoxine 5'-phosphate | cytosol | 2.7.1.35 | - | -

Genes: contig00207_3, contig00748_2, contig00057_5, contig00074_4, contig00074_2, contig00074_3, contig00014_13, contig00065_4, contig00008_9, contig00063_2, contig00065_5, contig00214_6, contig00591_1, contig00046_11, contig00417_1, contig00406_1, contig00065_3, contig00324_4, contig00676_1, contig00214_4, contig00065_6, contig00262_4, contig00446_1, contig00262_2, contig00125_6, contig00159_4, contig00333_1, contig00392_4, contig00623_1, contig00326_3, contig00188_5, contig00285_2, contig00106_4, contig00377_2, contig00510_2, contig00507_3, contig00128_5, contig00146_4, contig00490_2, contig00290_2, contig00070_10, contig00250_2, contig00255_1, contig00455_2, contig00128_2, contig00043_13, contig00258_1, contig00001_13, contig00262_3, contig00037_6, contig00623_2, contig00093_6, contig00712_1, contig00290_3, contig00290_4, contig00219_4, contig00071_7, contig00043_3, contig00008_12, contig00148_5, contig00099_7, contig00152_5, contig01015_1, contig00046_12, contig00001_10, contig00219_5, contig00033_1, contig00173_7, contig00600_3, contig00128_4, contig00040_8, contig00113_3, contig00231_5, contig00645_1, contig00101_4, contig00046_13, contig00022_16, contig00214_3, contig00214_5, contig00007_2, contig00356_1, contig00001_9, contig00001_8, contig00029_7, contig00043_12, contig00052_2, contig00595_1, contig00043_8, contig00455_1, contig00043_11, contig00128_3, contig00113_5